A KEGG organism pathway
Organism: Acinetobacter sp. ESL0695
The steps and any description are KEGG's general ones. This genome's genes are matched to them by orthology.
Only part of this genome's gene assignments is listed here.

Reactions:
Acetyl-CoA => Malonyl-CoA. ATP + Acetyl-CoA + HCO3- <=> ADP + Orthophosphate + Malonyl-CoA (R00742, EC 6.4.1.2). Catalysed by acetyl-CoA carboxylase, biotin carboxylase subunit: accC (OZX61_06040); acetyl-CoA carboxylase carboxyl transferase subunit beta: accD (OZX61_09865).
Fumarate <=> (S)-Malate. (S)-Malate <=> Fumarate + H2O (R01082, EC 4.2.1.2). Catalysed by fumarate hydratase, class II: fumC (OZX61_05910).
2-Oxoglutarate => Isocitrate. Isocitrate + NADP+ <=> 2-Oxoglutarate + CO2 + NADPH + H+ (R00267, EC 1.1.1.42). Catalysed by isocitrate dehydrogenase: icd (OZX61_03645).

This pathway is Carbon fixation pathways in prokaryotes - Acinetobacter sp. ESL0695.
KEGG pathway aces00720
Class: Metabolism > Energy metabolism
